A KEGG organism pathway
Organism: Corynebacterium pseudotuberculosis 267 (Prokaryotes > Bacteria > Actinomycetota > Corynebacterium)
Genes are placed on KEGG's reference pathway by orthology. The organism may not use every step.

[Reaction sequence 1]
(1) L-Serine => O-Acetyl-L-serine. L-Serine + Acetyl-CoA <=> O-Acetyl-L-serine + CoA (R00586, EC 2.3.1.30). Catalysed by serine O-acetyltransferase: cysE (Cp267_1769).
(2) O-Acetyl-L-serine + Hydrogen sulfide => L-Cysteine. O-Acetyl-L-serine + Hydrogen sulfide <=> L-Cysteine + Acetate (R00897, EC 2.5.1.47). Catalysed by cysteine synthase: cysK (Cp267_1768).

[Further reactions]
  3'-Phosphoadenylyl sulfate => Adenylyl sulfate. 3'-Phosphoadenylyl sulfate + H2O <=> Adenylyl sulfate + Orthophosphate (R00508, EC 3.1.3.7). Catalysed by 3'(2'), 5'-bisphosphate nucleotidase: cysQ (Cp267_0662); bifunctional oligoribonuclease and PAP phosphatase NrnA: Cp267_1332.
  Thiosulfate => Sulfite. Thiosulfate + Cyanide ion <=> Sulfite + Thiocyanate (R01931, EC 2.8.1.1). Catalysed by thiosulfate/3-mercaptopyruvate sulfurtransferase: cysA (Cp267_0498), sseB (Cp267_1937).
  Alkanesulfonate => Sulfite. Alkanesulfonate + Reduced FMN + Oxygen <=> Aldehyde + FMN + Sulfite + H2O (R07210, EC 1.14.14.5). Catalysed by FMN reductase: Cp267_1209, azoR (Cp267_1294).
  Methanesulfonic acid => Sulfite. Methanesulfonic acid + Reduced FMN + Oxygen <=> FMN + Sulfite + H2O + Formaldehyde (R10206, EC 1.14.14.34, 1.14.14.5). Catalysed by FMN reductase: Cp267_1209, azoR.

[Compounds on the reference map, across all species]
Acetate; Succinate; 3'-Phosphoadenylyl sulfate; Adenosine 3',5'-bisphosphate; Sulfate; L-Serine; Acetaldehyde; Sulfur; Sulfite; L-Cysteine; L-Homocysteine; Adenylyl sulfate; Taurine; L-Homoserine; Hydrogen sulfide; Thiosulfate; Methanethiol; Dimethyl sulfide; O-Acetyl-L-serine; O-Succinyl-L-homoserine; Trithionate; Tetrathionate; 2-(Methylthio)ethanesulfonate; S,S-Dimethyl-beta-propiothetin; 3-(Methylthio)propanoate; Dimethyl sulfone; Dimethyl sulfoxide; Methanesulfonic acid; Alkanesulfonate; S-Sulfanylglutathione; Polysulfide; 3-(Methylthio)propanoyl-CoA; 3-(Methylthio)acryloyl-CoA

Name of this pathway: Sulfur metabolism - Corynebacterium pseudotuberculosis 267
KEGG pathway cor00920
Class: Metabolism > Energy metabolism

Sulfur is an essential element for life and the metabolism of organic sulfur compounds plays an important role in the global sulfur cycle. Sulfur occurs in various oxidation states ranging from +6 in sulfate to -2 in sulfide (H2S). Sulfate reduction can occur in both an energy consuming assimilatory pathway and an energy producing dissimilatory pathway. The assimilatory pathway, which is found in a wide range of organisms, produces reduced sulfur compounds for the biosynthesis of S-containing amino acids and does not lead to direct excretion of sulfide. In the dissimilatory pathway, which is restricted to obligatory anaerobic bacterial and archaeal lineages, sulfate (or sulfur) is the terminal electron acceptor of the respiratory chain producing large quantities of inorganic sulfide. Both pathways start from the activation of sulfate by reaction with ATP to form adenylyl sulfate (APS). In the assimilatory pathway APS is converted to 3'-phosphoadenylyl sulfate (PAPS) and then reduced to sulfite, and sulfite is further reduced to sulfide by the assimilatory sulfite reductase. In the dissimilatory pathway APS is directly reduced to sulfite, and sulfite is further reduced to sulfide by the dissimilatory sulfite reductase. The capacity for oxidation of sulfur is quite widespread among bacteria and archaea, comprising phototrophs and chemolithoautotrophs. The SOX (sulfur-oxidation) system is a well-known sulfur oxidation pathway and is found in both photosynthetic and non-photosynthetic sulfur-oxidizing bacteria. Green sulfur bacteria and purple sulfur bacteria carry out anoxygenic photosynthesis with reduced sulfur compounds such as sulfide and elemental sulfur, as well as thiosulfate (in some species with the SOX system), as the electron donor for photoautotrophic growth. In some chemolithoautotrophic sulfur oxidizers (such as Thiobacillus denitrificans), it has been suggested that dissimilatory sulfur reduction enzymes operate in the reverse direction, forming a sulfur oxidation pathway from sulfite to APS and then to sulfate.

[Modules complete in this genome]
  Cysteine biosynthesis, serine => cysteine (M00021)
